Glycerophospholipid metabolism in unclassified Eubacteriales
Subsystem of Clostridiales sp. 1_7_47FAA (cgj-tang/MAMBO_MCMC_run), a genome-scale metabolic model of unclassified Eubacteriales. It holds 106 reactions and 17 genes.
The model file names no subsystems; reactions are grouped by the subsystem or pathway that their identifiers have in BiGG, VMH, KEGG or MetaCyc, so a group may be only a fragment of its pathway.

- 14-methyl-hexa-decanoyl-ACP + CoA ⇌ acyl carrier protein + fa12coa,Anteiso-C17:0 CoA Anteisoheptadecanoyl-CoA in the cytosol. 14-methyl-hexa-decanoyl-ACP[acyl-carrier-protein] transferase (EC 2.3.1.180), encoded by 0000000.0.peg.3509 [g3] or 0000000.0.peg.5766 [g4].
- 2-methylbutanoyl-CoA(4-) + acyl carrier protein ⇌ 2-methylbutanoyl-ACP,2-methylbutyryl-ACP + CoA in the cytosol. 2-methylbutanoyl-CoA[acyl-carrier-protein] transferase (EC 2.3.1.180), encoded by 0000000.0.peg.3509 [g3] or 0000000.0.peg.5766 [g4].
- 12-methyl-tetra-decanoyl-ACP + CoA ⇌ acyl carrier protein + fa4coa,Anteiso-C15:0 CoA Anteisopentadecanoyl-CoA in the cytosol. 12-methyl-tetra-decanoyl-ACP[acyl-carrier-protein] transferase (EC 2.3.1.180), encoded by 0000000.0.peg.3509 [g3] or 0000000.0.peg.5766 [g4].
- acyl carrier protein + isobutyryl-CoA(4-) ⇌ 2-methylpropionyl-ACP,isobutyryl-ACP + CoA in the cytosol. 2-methylpropionyl-CoA[acyl-carrier-protein] transferase (EC 2.3.1.180), encoded by 0000000.0.peg.3509 [g3] or 0000000.0.peg.5766 [g4].
- 14-methyl-pentadecanoyl-ACP + CoA ⇌ acyl carrier protein + fa6coa,Iso-C16:0 CoA Isohexadecanoyl-CoA in the cytosol. 14-methyl-pentadecanoyl-ACP[acyl-carrier-protein] transferase (EC 2.3.1.180), encoded by 0000000.0.peg.3509 [g3] or 0000000.0.peg.5766 [g4].
- 15-methyl-hexa-decanoyl-ACP + CoA ⇌ acyl carrier protein + fa11coa, Iso-C17:0 CoA Isoheptadecanoyl-CoA in the cytosol. 15-methyl-hexa-decanoyl-ACP[acyl-carrier-protein] transferase (EC 2.3.1.180), encoded by 0000000.0.peg.3509 [g3] or 0000000.0.peg.5766 [g4].
- 13-methyl-tetra-decanoyl-ACP + CoA ⇌ acyl carrier protein + fa3coa,Iso-C15:0 CoA Isopentadecanoyl-CoA in the cytosol. 13-methyl-tetra-decanoyl-ACP[acyl-carrier-protein] transferase (EC 2.3.1.180), encoded by 0000000.0.peg.3509 [g3] or 0000000.0.peg.5766 [g4].
- 12-methyl-tridecanoyl-ACP + CoA ⇌ acyl carrier protein + fa1coa,Iso-C14:0 CoA Isotetradecanoyl-CoA in the cytosol. 12-methyl-tridecanoyl-ACP[acyl-carrier-protein] transferase (EC 2.3.1.180), encoded by 0000000.0.peg.3509 [g3] or 0000000.0.peg.5766 [g4].
- acyl carrier protein + Isovaleryl-CoA ⇌ 3-methylbutanoyl-ACP,isovaleryl-ACP + CoA in the cytosol. 3-methylbutanoyl-CoA[acyl-carrier-protein] transferase (EC 2.3.1.180), encoded by 0000000.0.peg.3509 [g3] or 0000000.0.peg.5766 [g4].
- CoA + Palmitoyl-ACP (n-C16:0ACP) ⇌ acyl carrier protein + Palmitoyl-CoA (n-C16:0CoA) in the cytosol. hexadecanoyl-ACP[acyl-carrier-protein] transferase (EC 2.3.1.180), encoded by 0000000.0.peg.3509 [g3] or 0000000.0.peg.5766 [g4].
- CoA + Octadecanoyl-ACP (n-C18:0ACP) ⇌ acyl carrier protein + Stearoyl-CoA (n-C18:0CoA) in the cytosol. stearyl-ACP[acyl-carrier-protein] transferase (EC 2.3.1.180), encoded by 0000000.0.peg.3509 [g3] or 0000000.0.peg.5766 [g4].
- CoA + Myristoyl-ACP (n-C14:0ACP) ⇌ acyl carrier protein + Tetradecanoyl-CoA (n-C14:0CoA) in the cytosol. tetradecanoyl-ACP[acyl-carrier-protein] transferase (EC 2.3.1.180), encoded by 0000000.0.peg.3509 [g3] or 0000000.0.peg.5766 [g4].
- 1-tetradecanoyl-sn-glycerol 3-phosphate + Tetradecanoyl-CoA (n-C14:0CoA) → CoA + 1,2-ditetradecanoyl-sn-glycerol 3-phosphate in the cytosol. myristoyl-1-acylglycerol-3-phosphate O-acyltransferase (EC 2.3.1.51), encoded by 0000000.0.peg.3889 [g78] or 0000000.0.peg.4405 [g79].
- CTP + H+ + 1,2-ditetradecanoyl-sn-glycerol 3-phosphate → CDP-1,2-ditetradecanoylglycerol + Diphosphate in the cytosol. CDP-diacylglycerol synthetase (n-C14:0) (EC 2.7.7.41), encoded by 0000000.0.peg.646 [g339].
- CDP-1,2-ditetradecanoylglycerol + Glycerol 3-phosphate → CMP + H+ + Phosphatidylglycerophosphate (ditetradecanoyl, n-C14:0) in the cytosol. Phosphatidylglycerol synthase (n-C14:0) (EC 2.7.8.5), encoded by 0000000.0.peg.1192 [g1027] or 0000000.0.peg.5124 [g1028].
- CDP-1,2-ditetradecanoylglycerol + L-serine → CMP + H+ + phosphatidylserine (ditetradecanoyl, n-C14:0) in the cytosol. Phosphatidylserine syntase (n-C14:0) (EC 2.7.8.8), encoded by 0000000.0.peg.397 [g1068].
- H+ + phosphatidylserine (ditetradecanoyl, n-C14:0) → CO2 + phosphatidylethanolamine (ditetradecanoyl, n-C14:0) in the cytosol. Phosphatidylserine decarboxylase (n-C14:0) (EC 4.1.1.65), encoded by 0000000.0.peg.398 [g1066].
- 1-octadecanoyl-sn-glycerol 3-phosphate + Stearoyl-CoA (n-C18:0CoA) → CoA + 1,2-dioctadecanoyl-sn-glycerol 3-phosphate in the cytosol. stearoyl-1-acylglycerol-3-phosphate O-acyltransferase (EC 2.3.1.51), encoded by 0000000.0.peg.3889 [g78] or 0000000.0.peg.4405 [g79].
- CTP + H+ + 1,2-dioctadecanoyl-sn-glycerol 3-phosphate → CDP-1,2-dioctadecanoylglycerol + Diphosphate in the cytosol. CDP-diacylglycerol synthetase (n-C18:0) (EC 2.7.7.41), encoded by 0000000.0.peg.646 [g339].
- CDP-1,2-dioctadecanoylglycerol + Glycerol 3-phosphate → CMP + H+ + Phosphatidylglycerophosphate (dioctadecanoyl, n-C18:0) in the cytosol. Phosphatidylglycerol synthase (n-C18:0) (EC 2.7.8.5), encoded by 0000000.0.peg.1192 [g1027] or 0000000.0.peg.5124 [g1028].
- CDP-1,2-dioctadecanoylglycerol + L-serine → CMP + H+ + phosphatidylserine (dioctadecanoyl, n-C18:0) in the cytosol. Phosphatidylserine syntase (n-C18:0) (EC 2.7.8.8), encoded by 0000000.0.peg.397 [g1068].
- H+ + phosphatidylserine (dioctadecanoyl, n-C18:0) → CO2 + phosphatidylethanolamine (dioctadecanoyl, n-C18:0) in the cytosol. Phosphatidylserine decarboxylase (n-C18:0) (EC 4.1.1.65), encoded by 0000000.0.peg.398 [g1066].
- 1-hexadecanoyl-sn-glycerol 3-phosphate + Palmitoyl-CoA (n-C16:0CoA) → CoA + 1,2-dihexadecanoyl-sn-glycerol 3-phosphate in the cytosol. palmitoyl-1-acylglycerol-3-phosphate O-acyltransferase (EC 2.3.1.51), encoded by 0000000.0.peg.3889 [g78] or 0000000.0.peg.4405 [g79].
- CTP + H+ + 1,2-dihexadecanoyl-sn-glycerol 3-phosphate → CDP-1,2-dihexadecanoylglycerol + Diphosphate in the cytosol. CDP-diacylglycerol synthetase (n-C16:0) (EC 2.7.7.41), encoded by 0000000.0.peg.646 [g339].
- CDP-1,2-dihexadecanoylglycerol + Glycerol 3-phosphate → CMP + H+ + Phosphatidylglycerophosphate (dihexadecanoyl, n-C16:0) in the cytosol. Phosphatidylglycerol synthase (n-C16:0) (EC 2.7.8.5), encoded by 0000000.0.peg.1192 [g1027] or 0000000.0.peg.5124 [g1028].
- CDP-1,2-dihexadecanoylglycerol + L-serine → CMP + H+ + phosphatidylserine (dihexadecanoyl, n-C16:0) in the cytosol. Phosphatidylserine syntase (n-C16:0) (EC 2.7.8.8), encoded by 0000000.0.peg.397 [g1068].
- H+ + phosphatidylserine (dihexadecanoyl, n-C16:0) → CO2 + phosphatidylethanolamine (dihexadecanoyl, n-C16:0) in the cytosol. Phosphatidylserine decarboxylase (n-C16:0) (EC 4.1.1.65), encoded by 0000000.0.peg.398 [g1066].
- 1-isotetradecanoyl-sn-glycerol 3-phosphate (12-methyl-tridecanoyl, iso-C14) + fa1coa,Iso-C14:0 CoA Isotetradecanoyl-CoA → CoA + H+ + 1,2-diisotetradecanoyl-sn-glycerol 3-phosphate (12-methyl-tridecanoyl, iso-C14) in the cytosol. isotetradecanoyl-1-acylglycerol-3-phosphate O-acyltransferase (EC 2.3.1.51), encoded by 0000000.0.peg.3889 [g78] or 0000000.0.peg.4405 [g79].
- CTP + H+ + 1,2-diisotetradecanoyl-sn-glycerol 3-phosphate (12-methyl-tridecanoyl, iso-C14) → CDP-1,2-diisotetradecanoylglycerol (12-methyl-tridecanoyl, iso-C14) + Diphosphate in the cytosol. isotetradecanoyl-phosphatidate cytidylyltransferase (EC 2.7.7.41), encoded by 0000000.0.peg.646 [g339].
- CDP-1,2-diisotetradecanoylglycerol (12-methyl-tridecanoyl, iso-C14) + Glycerol 3-phosphate → CMP + H+ + Phosphatidylglycerophosphate (12-methyltridecanoyl, iso-C14) in the cytosol. isotetradecanoyl-CDPdiacylglycerolsn-glycerol-3-phosphate 3-phosphatidyltransferase (EC 2.7.8.5), encoded by 0000000.0.peg.1192 [g1027] or 0000000.0.peg.5124 [g1028].
- CDP-1,2-diisotetradecanoylglycerol (12-methyl-tridecanoyl, iso-C14) + L-serine → CMP + H+ + Phosphatidylserine (12-methyl-tridecanoyl, iso-C14) in the cytosol. isotetradecanoyl-CDPdiacylglycerol-serine O-phosphatidyltransferase (EC 2.7.8.8), encoded by 0000000.0.peg.397 [g1068].
- H+ + Phosphatidylserine (12-methyl-tridecanoyl, iso-C14) → CO2 + Phosphatidylethanolamine (12-methyl-tridecanoyl, iso-C14) in the cytosol. isotetradecanoyl-phosphatidylserine decarboxylase (EC 4.1.1.65), encoded by 0000000.0.peg.398 [g1066].
- Glycerol 3-phosphate + H+ + fa1coa,Iso-C14:0 CoA Isotetradecanoyl-CoA → 1-isotetradecanoyl-sn-glycerol 3-phosphate (12-methyl-tridecanoyl, iso-C14) + CoA in the cytosol. isotetradecanoyl-glycerol-3-phosphate O-acyltransferase (EC 2.3.1.15), encoded by 0000000.0.peg.5105 [g584] and 0000000.0.peg.5378 [g585].
- 1-isopentadecanoyl-sn-glycerol 3-phosphate (13-methyl-tetradecanoyl, iso-C15) + fa3coa,Iso-C15:0 CoA Isopentadecanoyl-CoA → CoA + H+ + 1,2-diisopentadecanoyl-sn-glycerol 3-phosphate (13-methyl-tetradecanoyl, iso-C15) in the cytosol. isopentadecanoyl-1-acylglycerol-3-phosphate O-acyltransferase (EC 2.3.1.51), encoded by 0000000.0.peg.3889 [g78] or 0000000.0.peg.4405 [g79].
- CTP + H+ + 1,2-diisopentadecanoyl-sn-glycerol 3-phosphate (13-methyl-tetradecanoyl, iso-C15) → CDP-1,2-diisopentadecanoylglycerol (13-methyl-tetradecanoyl, iso-C15) + Diphosphate in the cytosol. isopentadecanoyl-phosphatidate cytidylyltransferase (EC 2.7.7.41), encoded by 0000000.0.peg.646 [g339].
- CDP-1,2-diisopentadecanoylglycerol (13-methyl-tetradecanoyl, iso-C15) + Glycerol 3-phosphate → CMP + H+ + Phosphatidylglycerophosphate (13-methyltetradecanoyl, iso-C15) in the cytosol. isopentadecanoyl-CDPdiacylglycerolsn-glycerol-3-phosphate 3-phosphatidyltransferase (EC 2.7.8.5), encoded by 0000000.0.peg.1192 [g1027] or 0000000.0.peg.5124 [g1028].
- CDP-1,2-diisopentadecanoylglycerol (13-methyl-tetradecanoyl, iso-C15) + L-serine → CMP + H+ + Phosphatidylserine (13-methyl-tetradecanoyl, iso-C15) in the cytosol. isopentadecanoyl-CDPdiacylglycerol-serine O-phosphatidyltransferase (EC 2.7.8.8), encoded by 0000000.0.peg.397 [g1068].
- H+ + Phosphatidylserine (13-methyl-tetradecanoyl, iso-C15) → CO2 + Phosphatidylethanolamine (13-methyl-tetradecanoyl, iso-C15) in the cytosol. isopentadecanoyl-phosphatidylserine decarboxylase (EC 4.1.1.65), encoded by 0000000.0.peg.398 [g1066].
- Glycerol 3-phosphate + H+ + fa3coa,Iso-C15:0 CoA Isopentadecanoyl-CoA → 1-isopentadecanoyl-sn-glycerol 3-phosphate (13-methyl-tetradecanoyl, iso-C15) + CoA in the cytosol. isopentadecanoyl-glycerol-3-phosphate O-acyltransferase (EC 2.3.1.15), encoded by 0000000.0.peg.5105 [g584] and 0000000.0.peg.5378 [g585].
- 1-isoheptadecanoyl-sn-glycerol 3-phosphate (15-methyl-hexadecanoyl, iso-C17) + fa11coa, Iso-C17:0 CoA Isoheptadecanoyl-CoA → CoA + 1,2-diisoheptadecanoyl-sn-glycerol 3-phosphate (15-methyl-hexadecanoyl, iso-C17) in the cytosol. isoheptadecanoyl-1-acylglycerol-3-phosphate O-acyltransferase (EC 2.3.1.51), encoded by 0000000.0.peg.3889 [g78] or 0000000.0.peg.4405 [g79].
- CTP + H+ + 1,2-diisoheptadecanoyl-sn-glycerol 3-phosphate (15-methyl-hexadecanoyl, iso-C17) → CDP-1,2-diisoheptadecanoylglycerol (15-methyl-hexadecanoyl, iso-C17) + Diphosphate in the cytosol. isoheptadecanoyl-phosphatidate cytidylyltransferase (EC 2.7.7.41), encoded by 0000000.0.peg.646 [g339].
- CDP-1,2-diisoheptadecanoylglycerol (15-methyl-hexadecanoyl, iso-C17) + Glycerol 3-phosphate → CMP + H+ + Phosphatidylglycerophosphate (15-methyl-hexadecanoyl, iso-C17) in the cytosol. isoheptadecanoyl-CDPdiacylglycerolsn-glycerol-3-phosphate 3-phosphatidyltransferase (EC 2.7.8.5), encoded by 0000000.0.peg.1192 [g1027] or 0000000.0.peg.5124 [g1028].
- CDP-1,2-diisoheptadecanoylglycerol (15-methyl-hexadecanoyl, iso-C17) + L-serine → CMP + H+ + Phosphatidylserine (15-methyl-hexadecanoyl, iso-C17) in the cytosol. isoheptadecanoyl-CDPdiacylglycerol-serine O-phosphatidyltransferase (EC 2.7.8.8), encoded by 0000000.0.peg.397 [g1068].
- H+ + Phosphatidylserine (15-methyl-hexadecanoyl, iso-C17) → CO2 + Phosphatidylethanolamine (15-methyl-hexadecanoyl, iso-C17) in the cytosol. isoheptadecanoyl-phosphatidylserine decarboxylase (EC 4.1.1.65), encoded by 0000000.0.peg.398 [g1066].
- Glycerol 3-phosphate + fa11coa, Iso-C17:0 CoA Isoheptadecanoyl-CoA → 1-isoheptadecanoyl-sn-glycerol 3-phosphate (15-methyl-hexadecanoyl, iso-C17) + CoA in the cytosol. isoheptadecanoyl-glycerol-3-phosphate O-acyltransferase (EC 2.3.1.15), encoded by 0000000.0.peg.5105 [g584] and 0000000.0.peg.5378 [g585].
- 1-isohexadecanoyl-sn-glycerol 3-phosphate (14-methyl-pentadecanoyl, iso-C16) + fa6coa,Iso-C16:0 CoA Isohexadecanoyl-CoA → CoA + H+ + 1,2-diisohexadecanoyl-sn-glycerol 3-phosphate (14-methyl-pentadecanoyl, iso-C16) in the cytosol. isohexadecanoyl-1-acylglycerol-3-phosphate O-acyltransferase (EC 2.3.1.51), encoded by 0000000.0.peg.3889 [g78] or 0000000.0.peg.4405 [g79].
- CTP + H+ + 1,2-diisohexadecanoyl-sn-glycerol 3-phosphate (14-methyl-pentadecanoyl, iso-C16) → CDP-1,2-diisohexadecanoylglycerol (14-methyl-pentadecanoyl, iso-C16) + Diphosphate in the cytosol. isohexadecanoyl-phosphatidate cytidylyltransferase (EC 2.7.7.41), encoded by 0000000.0.peg.646 [g339].
- CDP-1,2-diisohexadecanoylglycerol (14-methyl-pentadecanoyl, iso-C16) + Glycerol 3-phosphate → CMP + H+ + Phosphatidylglycerophosphate (14-methylpentadecanoyl, iso-C16) in the cytosol. isohexadecanoyl-CDPdiacylglycerolsn-glycerol-3-phosphate 3-phosphatidyltransferase (EC 2.7.8.5), encoded by 0000000.0.peg.1192 [g1027] or 0000000.0.peg.5124 [g1028].
- CDP-1,2-diisohexadecanoylglycerol (14-methyl-pentadecanoyl, iso-C16) + L-serine → CMP + H+ + Phosphatidylserine (14-methyl-pentadecanoyl, iso-C16) in the cytosol. isohexadecanoyl-CDPdiacylglycerol-serine O-phosphatidyltransferase (EC 2.7.8.8), encoded by 0000000.0.peg.397 [g1068].
- H+ + Phosphatidylserine (14-methyl-pentadecanoyl, iso-C16) → CO2 + Phosphatidylethanolamine (14-methyl-pentadecanoyl, iso-C16) in the cytosol. isohexadecanoyl-phosphatidylserine decarboxylase (EC 4.1.1.65), encoded by 0000000.0.peg.398 [g1066].
- Glycerol 3-phosphate + H+ + fa6coa,Iso-C16:0 CoA Isohexadecanoyl-CoA → 1-isohexadecanoyl-sn-glycerol 3-phosphate (14-methyl-pentadecanoyl, iso-C16) + CoA in the cytosol. isohexadecanoyl-glycerol-3-phosphate O-acyltransferase (EC 2.3.1.15), encoded by 0000000.0.peg.5105 [g584] and 0000000.0.peg.5378 [g585].
- 1-anteisopentadecanoyl-sn-glycerol 3-phosphate (12-methyl-tetradecanoyl, anteiso-C15) + fa4coa,Anteiso-C15:0 CoA Anteisopentadecanoyl-CoA → CoA + H+ + 1,2-dianteisopentadecanoyl-sn-glycerol 3-phosphate (12-methyl-tetradecanoyl, anteiso-C15) in the cytosol. anteisopentadecanoyl-1-acylglycerol-3-phosphate O-acyltransferase (EC 2.3.1.51), encoded by 0000000.0.peg.3889 [g78] or 0000000.0.peg.4405 [g79].
- CTP + H+ + 1,2-dianteisopentadecanoyl-sn-glycerol 3-phosphate (12-methyl-tetradecanoyl, anteiso-C15) → CDP-1,2-dianteisopentadecanoylglycerol (12-methyl-tetradecanoyl, anteiso-C15) + Diphosphate in the cytosol. anteisopentadecanoyl-phosphatidate cytidylyltransferase (EC 2.7.7.41), encoded by 0000000.0.peg.646 [g339].
- CDP-1,2-dianteisopentadecanoylglycerol (12-methyl-tetradecanoyl, anteiso-C15) + Glycerol 3-phosphate → CMP + H+ + Phosphatidylglycerophosphate (12-methyl-tetradecanoyl, anteiso-C15) in the cytosol. anteisopentadecanoyl-CDPdiacylglycerolsn-glycerol-3-phosphate 3-phosphatidyltransferase (EC 2.7.8.5), encoded by 0000000.0.peg.1192 [g1027] or 0000000.0.peg.5124 [g1028].
- CDP-1,2-dianteisopentadecanoylglycerol (12-methyl-tetradecanoyl, anteiso-C15) + L-serine → CMP + H+ + Phosphatidylserine (12-methyl-tetradecanoyl, anteiso-C15) in the cytosol. anteisopentadecanoyl-CDPdiacylglycerol-serine O-phosphatidyltransferase (EC 2.7.8.8), encoded by 0000000.0.peg.397 [g1068].
- H+ + Phosphatidylserine (12-methyl-tetradecanoyl, anteiso-C15) → CO2 + Phosphatidylethanolamine (12-methyl-tetradecanoyl, anteiso-C15) in the cytosol. anteisopentadecanoyl-phosphatidylserine decarboxylase (EC 4.1.1.65), encoded by 0000000.0.peg.398 [g1066].
- fa4coa,Anteiso-C15:0 CoA Anteisopentadecanoyl-CoA + Glycerol 3-phosphate + H+ → 1-anteisopentadecanoyl-sn-glycerol 3-phosphate (12-methyl-tetradecanoyl, anteiso-C15) + CoA in the cytosol. anteisopentadecanoyl-glycerol-3-phosphate O-acyltransferase (EC 2.3.1.15), encoded by 0000000.0.peg.5105 [g584] and 0000000.0.peg.5378 [g585].
- 1-anteisoheptadecanoyl-sn-glycerol 3-phosphate (14-methyl-hexadecanoyl, anteiso-C17) + fa12coa,Anteiso-C17:0 CoA Anteisoheptadecanoyl-CoA → CoA + 1,2-dianteisoheptadecanoyl-sn-glycerol 3-phosphate (14-methyl-hexadecanoyl, anteiso-C17) in the cytosol. anteisoheptadecanoyl-1-acylglycerol-3-phosphate O-acyltransferase (EC 2.3.1.51), encoded by 0000000.0.peg.3889 [g78] or 0000000.0.peg.4405 [g79].
- CTP + H+ + 1,2-dianteisoheptadecanoyl-sn-glycerol 3-phosphate (14-methyl-hexadecanoyl, anteiso-C17) → CDP-1,2-dianteisoheptadecanoylglycerol (14-methyl-hexadecanoyl, anteiso-C17) + Diphosphate in the cytosol. anteisoheptadecanoyl-phosphatidate cytidylyltransferase (EC 2.7.7.41), encoded by 0000000.0.peg.646 [g339].
- CDP-1,2-dianteisoheptadecanoylglycerol (14-methyl-hexadecanoyl, anteiso-C17) + Glycerol 3-phosphate → CMP + H+ + Phosphatidylglycerophosphate (14-methyl-hexadecanoyl, anteiso-C17) in the cytosol. anteisoheptadecanoyl-CDPdiacylglycerolsn-glycerol-3-phosphate 3-phosphatidyltransferase (EC 2.7.8.5), encoded by 0000000.0.peg.1192 [g1027] or 0000000.0.peg.5124 [g1028].
- CDP-1,2-dianteisoheptadecanoylglycerol (14-methyl-hexadecanoyl, anteiso-C17) + L-serine → CMP + H+ + Phosphatidylserine (14-methyl-hexadecanoyl, anteiso-C17) in the cytosol. anteisoheptadecanoyl-CDPdiacylglycerol-serine O-phosphatidyltransferase (EC 2.7.8.8), encoded by 0000000.0.peg.397 [g1068].
- H+ + Phosphatidylserine (14-methyl-hexadecanoyl, anteiso-C17) → CO2 + Phosphatidylethanolamine (14-methyl-hexadecanoyl, anteiso-C17) in the cytosol. anteisoheptadecanoyl-phosphatidylserine decarboxylase (EC 4.1.1.65), encoded by 0000000.0.peg.398 [g1066].
- fa12coa,Anteiso-C17:0 CoA Anteisoheptadecanoyl-CoA + Glycerol 3-phosphate → 1-anteisoheptadecanoyl-sn-glycerol 3-phosphate (14-methyl-hexadecanoyl, anteiso-C17) + CoA in the cytosol. anteisoheptadecanoyl-glycerol-3-phosphate O-acyltransferase (EC 2.3.1.15), encoded by 0000000.0.peg.5105 [g584] and 0000000.0.peg.5378 [g585].
- 2 Phosphatidylglycerol (ditetradecanoyl, n-C14:0) ⇌ cardiolipin (tetratetradecanoyl, n-C14:0) + Glycerol in the cytosol. myristoyl-cardiolipin synthase (EC 2.7.8.-), encoded by 0000000.0.peg.1651 [g302] or 0000000.0.peg.4403 [g303].
- 2 Phosphatidylglycerol (dihexadecanoyl, n-C16:0) ⇌ cardiolipin (tetrahexadecanoyl, n-C16:0) + Glycerol in the cytosol. palmitoyl-cardiolipin synthase (EC 2.7.8.-), encoded by 0000000.0.peg.1651 [g302] or 0000000.0.peg.4403 [g303].
- 2 Phosphatidylglycerol (dioctadecanoyl, n-C18:0) ⇌ cardiolipin (tetraoctadecanoyl, n-C18:0) + Glycerol in the cytosol. stearoyl-cardiolipin synthase (EC 2.7.8.-), encoded by 0000000.0.peg.1651 [g302] or 0000000.0.peg.4403 [g303].
- 2 Phosphatidylglycerol (12-methyl-tetradecanoyl, anteiso-C15) ⇌ cardiolipin (12-methyl-tetradecanoyl, anteiso-C15) + Glycerol in the cytosol. anteisopentadecanoyl-cardiolipin synthase (EC 2.7.8.-), encoded by 0000000.0.peg.1651 [g302] or 0000000.0.peg.4403 [g303].
- 2 Phosphatidylglycerol (14-methyl-hexadecanoyl, anteiso-C17) ⇌ cardiolipin (14-methyl-hexadecanoyl, anteiso-C17) + Glycerol in the cytosol. anteisoheptadecanoyl-cardiolipin synthase (EC 2.7.8.-), encoded by 0000000.0.peg.1651 [g302] or 0000000.0.peg.4403 [g303].
- 2 Phosphatidylglycerol (12-methyltridecanoyl, iso-C14) ⇌ cardiolipin (12-methyl-tridecanoyl, iso-C14) + Glycerol in the cytosol. isotetradecanoyl-cardiolipin synthase (EC 2.7.8.-), encoded by 0000000.0.peg.1651 [g302] or 0000000.0.peg.4403 [g303].
- 2 Phosphatidylglycerol (13-methyltetradecanoyl, iso-C15) ⇌ cardiolipin (13-methyl-tetradecanoyl, iso-C15) + Glycerol in the cytosol. isopentadecanoyl-cardiolipin synthase (EC 2.7.8.-), encoded by 0000000.0.peg.1651 [g302] or 0000000.0.peg.4403 [g303].
- 2 Phosphatidylglycerol (14-methylpentadecanoyl, iso-C16) ⇌ cardiolipin (14-methyl-pentadecanoyl, iso-C16) + Glycerol in the cytosol. isohexadecanoyl-cardiolipin synthase (EC 2.7.8.-), encoded by 0000000.0.peg.1651 [g302] or 0000000.0.peg.4403 [g303].
- 2 Phosphatidylglycerol (15-methyl-hexadecanoyl, iso-C17) ⇌ cardiolipin (15-methyl-hexadecanoyl, iso-C17) + Glycerol in the cytosol. isoheptadecanoyl-cardiolipin synthase (EC 2.7.8.-), encoded by 0000000.0.peg.1651 [g302] or 0000000.0.peg.4403 [g303].
- sn-Glycero-3-phosphocholine + H2O → Choline + Glycerol 3-phosphate + H+ in the cytosol. Glycerophosphodiester phosphodiesterase (Glycerophosphocholine) (EC 3.1.4.46), encoded by 0000000.0.peg.1797 [g697] or 0000000.0.peg.4289 [g698] or 0000000.0.peg.5550 [g699].
- Dodecanoyl-ACP (n-C12:0ACP) + Glycerol 3-phosphate → 1-acyl-sn-glycerol 3-phosphate(2-) + acyl carrier protein in the cytosol. glycerol-3-phosphate acyltransferase (C12:0) (EC 2.3.1.15), encoded by 0000000.0.peg.5105 [g584] and 0000000.0.peg.5378 [g585].
- 1-acyl-sn-glycerol 3-phosphate(2-) + Dodecanoyl-ACP (n-C12:0ACP) → acyl carrier protein + 1,2-didodecanoyl-sn-glycerol 3-phosphate in the cytosol. 1-tetradecanoyl-sn-glycerol 3-phosphate O-acyltransferase (n-C12:0) (EC 2.3.1.51), encoded by 0000000.0.peg.3889 [g78] or 0000000.0.peg.4405 [g79].
- CTP + H+ + 1,2-didodecanoyl-sn-glycerol 3-phosphate → CDP-1,2-didodecanoylglycerol + Diphosphate in the cytosol. CDP-diacylglycerol synthetase (n-C12:0) (EC 2.7.7.41), encoded by 0000000.0.peg.646 [g339].
- CDP-1,2-didodecanoylglycerol + Glycerol 3-phosphate → CMP + H+ + Phosphatidylglycerophosphate (didodecanoyl, n-C12:0) in the cytosol. Phosphatidylglycerol synthase (n-C12:0) (EC 2.7.8.5), encoded by 0000000.0.peg.1192 [g1027] or 0000000.0.peg.5124 [g1028].
- CDP-1,2-didodecanoylglycerol + L-serine → CMP + H+ + phosphatidylserine (didodecanoyl, n-C12:0) in the cytosol. Phosphatidylserine syntase (n-C12:0) (EC 2.7.8.8), encoded by 0000000.0.peg.397 [g1068].
- H+ + phosphatidylserine (didodecanoyl, n-C12:0) → CO2 + phosphatidylethanolamine (didodecanoyl, n-C12:0) in the cytosol. Phosphatidylserine decarboxylase (n-C12:0) (EC 4.1.1.65), encoded by 0000000.0.peg.398 [g1066].
- Glycerol 3-phosphate + Myristoyl-ACP (n-C14:0ACP) → 1-tetradecanoyl-sn-glycerol 3-phosphate + acyl carrier protein in the cytosol. glycerol-3-phosphate acyltransferase (C14:0) (EC 2.3.1.15), encoded by 0000000.0.peg.5105 [g584] and 0000000.0.peg.5378 [g585].
- 1-tetradecanoyl-sn-glycerol 3-phosphate + Myristoyl-ACP (n-C14:0ACP) → acyl carrier protein + 1,2-ditetradecanoyl-sn-glycerol 3-phosphate in the cytosol. 1-tetradecanoyl-sn-glycerol 3-phosphate O-acyltransferase (n-C14:0) (EC 2.3.1.51), encoded by 0000000.0.peg.3889 [g78] or 0000000.0.peg.4405 [g79].
- Glycerol 3-phosphate + cis-tetradec-7-enoyl-[acyl-carrier protein] (n-C14:1) → 1-tetradec-7-enoyl-sn-glycerol 3-phosphate + acyl carrier protein in the cytosol. glycerol-3-phosphate acyltransferase (C14:1) (EC 2.3.1.15), encoded by 0000000.0.peg.5105 [g584] and 0000000.0.peg.5378 [g585].
- 1-tetradec-7-enoyl-sn-glycerol 3-phosphate + cis-tetradec-7-enoyl-[acyl-carrier protein] (n-C14:1) → acyl carrier protein + 1,2-ditetradec-7-enoyl-sn-glycerol 3-phosphate in the cytosol. 1-tetradec-7-enoyl-sn-glycerol 3-phosphate O-acyltransferase (n-C14:1) (EC 2.3.1.51), encoded by 0000000.0.peg.3889 [g78] or 0000000.0.peg.4405 [g79].
- CTP + H+ + 1,2-ditetradec-7-enoyl-sn-glycerol 3-phosphate → CDP-1,2-ditetradec-7-enoylglycerol + Diphosphate in the cytosol. CDP-diacylglycerol synthetase (n-C14:1) (EC 2.7.7.41), encoded by 0000000.0.peg.646 [g339].
- CDP-1,2-ditetradec-7-enoylglycerol + Glycerol 3-phosphate → CMP + H+ + Phosphatidylglycerophosphate (ditetradec-7-enoyl, n-C14:1) in the cytosol. Phosphatidylglycerol synthase (n-C14:1) (EC 2.7.8.5), encoded by 0000000.0.peg.1192 [g1027] or 0000000.0.peg.5124 [g1028].
- CDP-1,2-ditetradec-7-enoylglycerol + L-serine → CMP + H+ + phosphatidylserine (ditetradec-7-enoyl, n-C14:1) in the cytosol. Phosphatidylserine syntase (n-C14:1) (EC 2.7.8.8), encoded by 0000000.0.peg.397 [g1068].
- H+ + phosphatidylserine (ditetradec-7-enoyl, n-C14:1) → CO2 + phosphatidylethanolamine (ditetradec-7-enoyl, n-C14:1) in the cytosol. Phosphatidylserine decarboxylase (n-C14:1) (EC 4.1.1.65), encoded by 0000000.0.peg.398 [g1066].
- Glycerol 3-phosphate + Palmitoyl-ACP (n-C16:0ACP) → 1-hexadecanoyl-sn-glycerol 3-phosphate + acyl carrier protein in the cytosol. glycerol-3-phosphate acyltransferase (C16:0) (EC 2.3.1.15), encoded by 0000000.0.peg.5105 [g584] and 0000000.0.peg.5378 [g585].
- 1-hexadecanoyl-sn-glycerol 3-phosphate + Palmitoyl-ACP (n-C16:0ACP) → acyl carrier protein + 1,2-dihexadecanoyl-sn-glycerol 3-phosphate in the cytosol. 1-hexadecanoyl-sn-glycerol 3-phosphate O-acyltransferase (n-C16:0) (EC 2.3.1.51), encoded by 0000000.0.peg.3889 [g78] or 0000000.0.peg.4405 [g79].
- Glycerol 3-phosphate + cis-hexadec-9-enoyl-[acyl-carrier protein] (n-C16:1) → 1-hexadec-9-enoyl-sn-glycerol 3-phosphate + acyl carrier protein in the cytosol. glycerol-3-phosphate acyltransferase (C16:1) (EC 2.3.1.15), encoded by 0000000.0.peg.5105 [g584] and 0000000.0.peg.5378 [g585].
- 1-hexadec-9-enoyl-sn-glycerol 3-phosphate + cis-hexadec-9-enoyl-[acyl-carrier protein] (n-C16:1) → acyl carrier protein + 1,2-dihexadec-9-enoyl-sn-glycerol 3-phosphate in the cytosol. 1-hexadec-7-enoyl-sn-glycerol 3-phosphate O-acyltransferase (n-C16:1) (EC 2.3.1.51), encoded by 0000000.0.peg.3889 [g78] or 0000000.0.peg.4405 [g79].
- CTP + H+ + 1,2-dihexadec-9-enoyl-sn-glycerol 3-phosphate → CDP-1,2-dihexadec-9-enoylglycerol + Diphosphate in the cytosol. CDP-diacylglycerol synthetase (n-C16:1) (EC 2.7.7.41), encoded by 0000000.0.peg.646 [g339].
- CDP-1,2-dihexadec-9-enoylglycerol + Glycerol 3-phosphate → CMP + H+ + Phosphatidylglycerophosphate (dihexadec-9-enoyl, n-C16:1) in the cytosol. Phosphatidylglycerol synthase (n-C16:1) (EC 2.7.8.5), encoded by 0000000.0.peg.1192 [g1027] or 0000000.0.peg.5124 [g1028].
- CDP-1,2-dihexadec-9-enoylglycerol + L-serine → CMP + H+ + phosphatidylserine (dihexadec-9-enoyl, n-C16:1) in the cytosol. Phosphatidylserine syntase (n-C16:1) (EC 2.7.8.8), encoded by 0000000.0.peg.397 [g1068].
- H+ + phosphatidylserine (dihexadec-9-enoyl, n-C16:1) → CO2 + phosphatidylethanolamine (dihexadec-9enoyl, n-C16:1) in the cytosol. Phosphatidylserine decarboxylase (n-C16:1) (EC 4.1.1.65), encoded by 0000000.0.peg.398 [g1066].
- Glycerol 3-phosphate + Octadecanoyl-ACP (n-C18:0ACP) → 1-octadecanoyl-sn-glycerol 3-phosphate + acyl carrier protein in the cytosol. glycerol-3-phosphate acyltransferase (C18:0) (EC 2.3.1.15), encoded by 0000000.0.peg.5105 [g584] and 0000000.0.peg.5378 [g585].
- 1-octadecanoyl-sn-glycerol 3-phosphate + Octadecanoyl-ACP (n-C18:0ACP) → acyl carrier protein + 1,2-dioctadecanoyl-sn-glycerol 3-phosphate in the cytosol. 1-octadecanoyl-sn-glycerol 3-phosphate O-acyltransferase (n-C18:0) (EC 2.3.1.51), encoded by 0000000.0.peg.3889 [g78] or 0000000.0.peg.4405 [g79].
- Glycerol 3-phosphate + cis-octadec-11-enoyl-[acyl-carrier protein] (n-C18:1) → 1-octadec-11-enoyl-sn-glycerol 3-phosphate + acyl carrier protein in the cytosol. glycerol-3-phosphate acyltransferase (C18:1) (EC 2.3.1.15), encoded by 0000000.0.peg.5105 [g584] and 0000000.0.peg.5378 [g585].
- 1-octadec-11-enoyl-sn-glycerol 3-phosphate + cis-octadec-11-enoyl-[acyl-carrier protein] (n-C18:1) → acyl carrier protein + 1,2-dioctadec-11-enoyl-sn-glycerol 3-phosphate in the cytosol. 1-octadec-7-enoyl-sn-glycerol 3-phosphate O-acyltransferase (n-C18:1) (EC 2.3.1.51), encoded by 0000000.0.peg.3889 [g78] or 0000000.0.peg.4405 [g79].
- CTP + H+ + 1,2-dioctadec-11-enoyl-sn-glycerol 3-phosphate → CDP-1,2-dioctadec-11-enoylglycerol + Diphosphate in the cytosol. CDP-diacylglycerol synthetase (n-C18:1) (EC 2.7.7.41), encoded by 0000000.0.peg.646 [g339].
- CDP-1,2-dioctadec-11-enoylglycerol + Glycerol 3-phosphate → CMP + H+ + Phosphatidylglycerophosphate (dioctadec-11-enoyl, n-C18:1) in the cytosol. Phosphatidylglycerol synthase (n-C18:1) (EC 2.7.8.5), encoded by 0000000.0.peg.1192 [g1027] or 0000000.0.peg.5124 [g1028].
- CDP-1,2-dioctadec-11-enoylglycerol + L-serine → CMP + H+ + phosphatidylserine (dioctadec-11-enoyl, n-C18:1) in the cytosol. Phosphatidylserine syntase (n-C18:1) (EC 2.7.8.8), encoded by 0000000.0.peg.397 [g1068].
- H+ + phosphatidylserine (dioctadec-11-enoyl, n-C18:1) → CO2 + phosphatidylethanolamine (dioctadec-11-enoyl, n-C18:1) in the cytosol. Phosphatidylserine decarboxylase (n-C18:1) (EC 4.1.1.65), encoded by 0000000.0.peg.398 [g1066].
- Glycerol 3-phosphate + NAD+ ⇌ Dihydroxyacetone phosphate + H+ + NADH in the cytosol. glycerol-3-phosphate dehydrogenase (NAD) (EC 1.1.1.94), encoded by 0000000.0.peg.5106 [g586].
- sn-Glycero-3-phosphoethanolamine + H2O → etha + Glycerol 3-phosphate + H+ in the cytosol. Glycerophosphodiester phosphodiesterase (Glycerophosphoethanolamine) (EC 3.1.4.46), encoded by 0000000.0.peg.1797 [g697] or 0000000.0.peg.4289 [g698] or 0000000.0.peg.5550 [g699].
- Glycerophosphoglycerol + H2O → Glycerol 3-phosphate + Glycerol + H+ in the cytosol. Glycerophosphodiester phosphodiesterase (Glycerophosphoglycerol) (EC 3.1.4.46), encoded by 0000000.0.peg.1797 [g697] or 0000000.0.peg.4289 [g698] or 0000000.0.peg.5550 [g699].